Nitrotoluene degradation in Escherichia coli str. K-12 substr. MG1655
Subsystem of results_no_weight_file (opencobra/cobratoolbox), a genome-scale metabolic model of Escherichia coli str. K-12 substr. MG1655. It holds 114 reactions.
The model file names no subsystems; reactions are grouped by the subsystem or pathway that their identifiers have in BiGG, VMH, KEGG or MetaCyc, so a group may be only a fragment of its pathway.

1. rxn07804 (R08014)
   2 H+ + 2 NADPH + Trinitrotoluene ⇌ H2O + 2 NADP+ + 4-Hydroxylamino-2,6-dinitrotoluene  (cytosol)

2. rxn07805 (R08015)
   2 H+ + 2 NADPH + 4-Hydroxylamino-2,6-dinitrotoluene ⇌ H2O + 2 NADP+ + 2,4-Dihydroxylamino-6-nitrotoluene  (cytosol)

3. rxn07806 (R08016)
   H+ + NADPH + 2,4-Dihydroxylamino-6-nitrotoluene ⇌ H2O + NADP+ + 4-Amino-2-hydroxylamino-6-nitrotoluene  (cytosol)

4. rxn07837 (R08047)
   2 H+ + 2 NADH + 4-Amino-2,6-dinitrotoluene ⇌ H2O + 2 NAD+ + 4-Amino-2-hydroxylamino-6-nitrotoluene  (cytosol)

5. rxn07839 (R08049)
   4-Amino-2-hydroxylamino-6-nitrotoluene ⇌ 2,4-Diamino-6-nitrotoluene  (cytosol)

6. rxn07817 (R08027)
   2,4-Diamino-6-nitrotoluene ⇌ 2,4,6-Triaminotoluene  (cytosol)

7. rxn07820 (R08030)
   2,6-Diamino-4-nitrotoluene ⇌ 2,4,6-Triaminotoluene  (cytosol)

8. rxn07825 (R08035)
   2,4-Diamino-6-hydroxylaminotoluene ⇌ 2,4,6-Triaminotoluene  (cytosol)

9. rxn07830 (R08040)
   2,4,6-Triaminotoluene ⇌ 2-Methylphloroglucinol  (cytosol)

10. rxn07831 (R08041)
   2-Methylphloroglucinol ⇌ P-Cresol  (cytosol)

11. rxn07824 (R08034)
   2,4-Diamino-6-nitrotoluene ⇌ 2,4-Diamino-6-hydroxylaminotoluene  (cytosol)

12. acetyl-CoA:2,4-diamino-6-nitrotoluene N-acetyltransferase (R08036)
   Acetyl-CoA + 2,4-Diamino-6-nitrotoluene ⇌ CoA + 4-Acetamido-2-amino-6-nitrotoluene  (cytosol)

13. rxn07835 (R08045)
   3 H+ + 3 NADH + 2-Amino-4,6-dinitrotoluene ⇌ 2 H2O + 3 NAD+ + 2,4-Diamino-6-nitrotoluene  (cytosol)

14. rxn07836 (R08046)
   3 H+ + 3 NADH + 4-Amino-2,6-dinitrotoluene ⇌ 2 H2O + 3 NAD+ + 2,4-Diamino-6-nitrotoluene  (cytosol)

15. rxn07838 (R08048)
   2,4-Dihydroxylamino-6-nitrotoluene ⇌ 4-Amino-6-hydroxylamino-3-methyl-2-nitrophenol  (cytosol)

16. rxn07807 (R08017)
   2 H+ + 2 NADH + Trinitrotoluene ⇌ H2O + 2 NAD+ + 4-Hydroxylamino-2,6-dinitrotoluene  (cytosol)

17. rxn07808 (R08018)
   H+ + NADH + 4-Hydroxylamino-2,6-dinitrotoluene ⇌ H2O + NAD+ + 4-Amino-2,6-dinitrotoluene  (cytosol)

18. rxn07809 (R08019)
   H+ + NADPH + 4-Hydroxylamino-2,6-dinitrotoluene ⇌ H2O + NADP+ + 4-Amino-2,6-dinitrotoluene  (cytosol)

19. rxn11690 (R08020)
   O2 + 4 4-Hydroxylamino-2,6-dinitrotoluene ⇌ 4 H2O + 2 2,2',6,6'-Tetranitro-4,4'-azoxytoluene  (cytosol)

20. rxn11691 (R08037)
   O2 + 2 4-Hydroxylamino-2,6-dinitrotoluene + 2 2-Hydroxylamino-4,6-dinitrotoluene ⇌ 4 H2O + 2 2,4',6,6'-Tetranitro-2',4-azoxytoluene  (cytosol)

21. rxn07832 (R08042)
   2 H+ + 2 NADH + Trinitrotoluene ⇌ H2O + 2 NAD+ + 2-Hydroxylamino-4,6-dinitrotoluene  (cytosol)

22. rxn11692 (R08038)
   O2 + 4 2-Hydroxylamino-4,6-dinitrotoluene ⇌ 4 H2O + 2 4,4',6,6'-Tetranitro-2,2'-azoxytoluene  (cytosol)

23. rxn07833 (R08043)
   H+ + NADH + 2-Hydroxylamino-4,6-dinitrotoluene ⇌ H2O + NAD+ + 2-Amino-4,6-dinitrotoluene  (cytosol)

24. rxn07823 (R08033)
   2-Amino-4,6-dinitrotoluene ⇌ 2-Amino-4-nitrotoluene  (cytosol)

25. R09230
   3 H+ + 3 NADH + 2-Amino-4-nitrotoluene ⇌ 2 H2O + 3 NAD+ + 2,4-Diaminotoluene  (cytosol)

26. R09235
   3 H+ + 3 NADH + 4-Amino-2-nitrotoluene ⇌ 2 H2O + 3 NAD+ + 2,4-Diaminotoluene  (cytosol)

27. R09240
   3 H+ + 3 NADPH + 2-Amino-4-nitrotoluene ⇌ 2 H2O + 3 NADP+ + 2,4-Diaminotoluene  (cytosol)

28. R09243
   3 H+ + 3 NADPH + 4-Amino-2-nitrotoluene ⇌ 2 H2O + 3 NADP+ + 2,4-Diaminotoluene  (cytosol)

29. R09231
   3 H+ + 3 NADH + 2,4-DNT ⇌ 2 H2O + 3 NAD+ + 2-Amino-4-nitrotoluene  (cytosol)

30. R09241
   3 H+ + 3 NADPH + 2,4-DNT ⇌ 2 H2O + 3 NADP+ + 2-Amino-4-nitrotoluene  (cytosol)

31. rxn07834 (R08044)
   3 H+ + 3 NADH + 2-Amino-4,6-dinitrotoluene ⇌ 2 H2O + 3 NAD+ + 2,6-Diamino-4-nitrotoluene  (cytosol)

32. R09232
   3 H+ + 3 NADH + 2,4-DNT ⇌ 2 H2O + 3 NAD+ + 4-Amino-2-nitrotoluene  (cytosol)

33. R09242
   3 H+ + 3 NADPH + 2,4-DNT ⇌ 2 H2O + 3 NADP+ + 4-Amino-2-nitrotoluene  (cytosol)

34. R09233
   H+ + NADH + O2 + 2,4-DNT ⇌ NAD+ + no2 + 4-Methyl-5-nitrocatechol  (cytosol)

35. R09234
   H+ + NADPH + O2 + 4-Methyl-5-nitrocatechol ⇌ H2O + NADP+ + no2 + 2-Hydroxy-5-methyl-1,4-benzoquinone  (cytosol)

36. R09236
   H+ + NADH + 2-Hydroxy-5-methyl-1,4-benzoquinone ⇌ NAD+ + 2,4,5-THT  (cytosol)

37. R09237
   O2 + 2,4,5-THT ⇌ 2,4-dihydroxy-5-methyl-6-oxohexa-2,4-dienoate  (cytosol)

38. R09238
   H2O + 2,4-dihydroxy-5-methyl-6-oxohexa-2,4-dienoate ⇌ pyr + (2S)-2-methyl-3-oxopropanoate  (cytosol)

39. rxn07804 (R08014_e)
   2 H+ + 2 NADPH + Trinitrotoluene ⇌ H2O + 2 NADP+ + 4-Hydroxylamino-2,6-dinitrotoluene  (extracellular space)

40. rxn07805 (R08015_e)
   2 H+ + 2 NADPH + 4-Hydroxylamino-2,6-dinitrotoluene ⇌ H2O + 2 NADP+ + 2,4-Dihydroxylamino-6-nitrotoluene  (extracellular space)

41. rxn07806 (R08016_e)
   H+ + NADPH + 2,4-Dihydroxylamino-6-nitrotoluene ⇌ H2O + NADP+ + 4-Amino-2-hydroxylamino-6-nitrotoluene  (extracellular space)

42. rxn07837 (R08047_e)
   2 H+ + 2 NADH + 4-Amino-2,6-dinitrotoluene ⇌ H2O + 2 NAD+ + 4-Amino-2-hydroxylamino-6-nitrotoluene  (extracellular space)

43. rxn07839 (R08049_e)
   4-Amino-2-hydroxylamino-6-nitrotoluene ⇌ 2,4-Diamino-6-nitrotoluene  (extracellular space)

44. rxn07817 (R08027_e)
   2,4-Diamino-6-nitrotoluene ⇌ 2,4,6-Triaminotoluene  (extracellular space)

45. rxn07820 (R08030_e)
   2,6-Diamino-4-nitrotoluene ⇌ 2,4,6-Triaminotoluene  (extracellular space)

46. rxn07825 (R08035_e)
   2,4-Diamino-6-hydroxylaminotoluene ⇌ 2,4,6-Triaminotoluene  (extracellular space)

47. rxn07830 (R08040_e)
   2,4,6-Triaminotoluene ⇌ 2-Methylphloroglucinol  (extracellular space)

48. rxn07831 (R08041_e)
   2-Methylphloroglucinol ⇌ P-Cresol  (extracellular space)

49. rxn07824 (R08034_e)
   2,4-Diamino-6-nitrotoluene ⇌ 2,4-Diamino-6-hydroxylaminotoluene  (extracellular space)

50. acetyl-CoA:2,4-diamino-6-nitrotoluene N-acetyltransferase (R08036_e)
   Acetyl-CoA + 2,4-Diamino-6-nitrotoluene ⇌ CoA + 4-Acetamido-2-amino-6-nitrotoluene  (extracellular space)

51. rxn07835 (R08045_e)
   3 H+ + 3 NADH + 2-Amino-4,6-dinitrotoluene ⇌ 2 H2O + 3 NAD+ + 2,4-Diamino-6-nitrotoluene  (extracellular space)

52. rxn07836 (R08046_e)
   3 H+ + 3 NADH + 4-Amino-2,6-dinitrotoluene ⇌ 2 H2O + 3 NAD+ + 2,4-Diamino-6-nitrotoluene  (extracellular space)

53. rxn07838 (R08048_e)
   2,4-Dihydroxylamino-6-nitrotoluene ⇌ 4-Amino-6-hydroxylamino-3-methyl-2-nitrophenol  (extracellular space)

54. rxn07807 (R08017_e)
   2 H+ + 2 NADH + Trinitrotoluene ⇌ H2O + 2 NAD+ + 4-Hydroxylamino-2,6-dinitrotoluene  (extracellular space)

55. rxn07808 (R08018_e)
   H+ + NADH + 4-Hydroxylamino-2,6-dinitrotoluene ⇌ H2O + NAD+ + 4-Amino-2,6-dinitrotoluene  (extracellular space)

56. rxn07809 (R08019_e)
   H+ + NADPH + 4-Hydroxylamino-2,6-dinitrotoluene ⇌ H2O + NADP+ + 4-Amino-2,6-dinitrotoluene  (extracellular space)

57. rxn11690 (R08020_e)
   O2 + 4 4-Hydroxylamino-2,6-dinitrotoluene ⇌ 4 H2O + 2 2,2',6,6'-Tetranitro-4,4'-azoxytoluene  (extracellular space)

58. rxn11691 (R08037_e)
   O2 + 2 4-Hydroxylamino-2,6-dinitrotoluene + 2 2-Hydroxylamino-4,6-dinitrotoluene ⇌ 4 H2O + 2 2,4',6,6'-Tetranitro-2',4-azoxytoluene  (extracellular space)

59. rxn07832 (R08042_e)
   2 H+ + 2 NADH + Trinitrotoluene ⇌ H2O + 2 NAD+ + 2-Hydroxylamino-4,6-dinitrotoluene  (extracellular space)

60. rxn11692 (R08038_e)
   O2 + 4 2-Hydroxylamino-4,6-dinitrotoluene ⇌ 4 H2O + 2 4,4',6,6'-Tetranitro-2,2'-azoxytoluene  (extracellular space)

61. rxn07833 (R08043_e)
   H+ + NADH + 2-Hydroxylamino-4,6-dinitrotoluene ⇌ H2O + NAD+ + 2-Amino-4,6-dinitrotoluene  (extracellular space)

62. rxn07823 (R08033_e)
   2-Amino-4,6-dinitrotoluene ⇌ 2-Amino-4-nitrotoluene  (extracellular space)

63. R09230 (R09230_e)
   3 H+ + 3 NADH + 2-Amino-4-nitrotoluene ⇌ 2 H2O + 3 NAD+ + 2,4-Diaminotoluene  (extracellular space)

64. R09235 (R09235_e)
   3 H+ + 3 NADH + 4-Amino-2-nitrotoluene ⇌ 2 H2O + 3 NAD+ + 2,4-Diaminotoluene  (extracellular space)

65. R09240 (R09240_e)
   3 H+ + 3 NADPH + 2-Amino-4-nitrotoluene ⇌ 2 H2O + 3 NADP+ + 2,4-Diaminotoluene  (extracellular space)

66. R09243 (R09243_e)
   3 H+ + 3 NADPH + 4-Amino-2-nitrotoluene ⇌ 2 H2O + 3 NADP+ + 2,4-Diaminotoluene  (extracellular space)

67. R09231 (R09231_e)
   3 H+ + 3 NADH + 2,4-DNT ⇌ 2 H2O + 3 NAD+ + 2-Amino-4-nitrotoluene  (extracellular space)

68. R09241 (R09241_e)
   3 H+ + 3 NADPH + 2,4-DNT ⇌ 2 H2O + 3 NADP+ + 2-Amino-4-nitrotoluene  (extracellular space)

69. rxn07834 (R08044_e)
   3 H+ + 3 NADH + 2-Amino-4,6-dinitrotoluene ⇌ 2 H2O + 3 NAD+ + 2,6-Diamino-4-nitrotoluene  (extracellular space)

70. R09232 (R09232_e)
   3 H+ + 3 NADH + 2,4-DNT ⇌ 2 H2O + 3 NAD+ + 4-Amino-2-nitrotoluene  (extracellular space)

71. R09242 (R09242_e)
   3 H+ + 3 NADPH + 2,4-DNT ⇌ 2 H2O + 3 NADP+ + 4-Amino-2-nitrotoluene  (extracellular space)

72. R09233 (R09233_e)
   H+ + O2 + NADH + 2,4-DNT ⇌ no2 + NAD+ + 4-Methyl-5-nitrocatechol  (extracellular space)

73. R09234 (R09234_e)
   H+ + O2 + NADPH + 4-Methyl-5-nitrocatechol ⇌ H2O + no2 + NADP+ + 2-Hydroxy-5-methyl-1,4-benzoquinone  (extracellular space)

74. R09236 (R09236_e)
   H+ + NADH + 2-Hydroxy-5-methyl-1,4-benzoquinone ⇌ NAD+ + 2,4,5-THT  (extracellular space)

75. R09237 (R09237_e)
   O2 + 2,4,5-THT ⇌ 2,4-dihydroxy-5-methyl-6-oxohexa-2,4-dienoate  (extracellular space)

76. R09238 (R09238_e)
   H2O + 2,4-dihydroxy-5-methyl-6-oxohexa-2,4-dienoate ⇌ pyr + (2S)-2-methyl-3-oxopropanoate  (extracellular space)

77. rxn07804 (R08014_p)
   2 H+ + 2 NADPH + Trinitrotoluene ⇌ H2O + 2 NADP+ + 4-Hydroxylamino-2,6-dinitrotoluene  (periplasm)

78. rxn07805 (R08015_p)
   2 H+ + 2 NADPH + 4-Hydroxylamino-2,6-dinitrotoluene ⇌ H2O + 2 NADP+ + 2,4-Dihydroxylamino-6-nitrotoluene  (periplasm)

79. rxn07806 (R08016_p)
   H+ + NADPH + 2,4-Dihydroxylamino-6-nitrotoluene ⇌ H2O + NADP+ + 4-Amino-2-hydroxylamino-6-nitrotoluene  (periplasm)

80. rxn07837 (R08047_p)
   2 H+ + 2 NADH + 4-Amino-2,6-dinitrotoluene ⇌ H2O + 2 NAD+ + 4-Amino-2-hydroxylamino-6-nitrotoluene  (periplasm)

81. rxn07839 (R08049_p)
   4-Amino-2-hydroxylamino-6-nitrotoluene ⇌ 2,4-Diamino-6-nitrotoluene  (periplasm)

82. rxn07817 (R08027_p)
   2,4-Diamino-6-nitrotoluene ⇌ 2,4,6-Triaminotoluene  (periplasm)

83. rxn07820 (R08030_p)
   2,6-Diamino-4-nitrotoluene ⇌ 2,4,6-Triaminotoluene  (periplasm)

84. rxn07825 (R08035_p)
   2,4-Diamino-6-hydroxylaminotoluene ⇌ 2,4,6-Triaminotoluene  (periplasm)

85. rxn07830 (R08040_p)
   2,4,6-Triaminotoluene ⇌ 2-Methylphloroglucinol  (periplasm)

86. rxn07831 (R08041_p)
   2-Methylphloroglucinol ⇌ P-Cresol  (periplasm)

87. rxn07824 (R08034_p)
   2,4-Diamino-6-nitrotoluene ⇌ 2,4-Diamino-6-hydroxylaminotoluene  (periplasm)

88. acetyl-CoA:2,4-diamino-6-nitrotoluene N-acetyltransferase (R08036_p)
   Acetyl-CoA + 2,4-Diamino-6-nitrotoluene ⇌ CoA + 4-Acetamido-2-amino-6-nitrotoluene  (periplasm)

89. rxn07835 (R08045_p)
   3 H+ + 3 NADH + 2-Amino-4,6-dinitrotoluene ⇌ 2 H2O + 3 NAD+ + 2,4-Diamino-6-nitrotoluene  (periplasm)

90. rxn07836 (R08046_p)
   3 H+ + 3 NADH + 4-Amino-2,6-dinitrotoluene ⇌ 2 H2O + 3 NAD+ + 2,4-Diamino-6-nitrotoluene  (periplasm)

91. rxn07838 (R08048_p)
   2,4-Dihydroxylamino-6-nitrotoluene ⇌ 4-Amino-6-hydroxylamino-3-methyl-2-nitrophenol  (periplasm)

92. rxn07807 (R08017_p)
   2 H+ + 2 NADH + Trinitrotoluene ⇌ H2O + 2 NAD+ + 4-Hydroxylamino-2,6-dinitrotoluene  (periplasm)

93. rxn07808 (R08018_p)
   H+ + NADH + 4-Hydroxylamino-2,6-dinitrotoluene ⇌ H2O + NAD+ + 4-Amino-2,6-dinitrotoluene  (periplasm)

94. rxn07809 (R08019_p)
   H+ + NADPH + 4-Hydroxylamino-2,6-dinitrotoluene ⇌ H2O + NADP+ + 4-Amino-2,6-dinitrotoluene  (periplasm)

95. rxn11690 (R08020_p)
   O2 + 4 4-Hydroxylamino-2,6-dinitrotoluene ⇌ 4 H2O + 2 2,2',6,6'-Tetranitro-4,4'-azoxytoluene  (periplasm)

96. rxn11691 (R08037_p)
   O2 + 2 4-Hydroxylamino-2,6-dinitrotoluene + 2 2-Hydroxylamino-4,6-dinitrotoluene ⇌ 4 H2O + 2 2,4',6,6'-Tetranitro-2',4-azoxytoluene  (periplasm)

97. rxn07832 (R08042_p)
   2 H+ + 2 NADH + Trinitrotoluene ⇌ H2O + 2 NAD+ + 2-Hydroxylamino-4,6-dinitrotoluene  (periplasm)

98. rxn11692 (R08038_p)
   O2 + 4 2-Hydroxylamino-4,6-dinitrotoluene ⇌ 4 H2O + 2 4,4',6,6'-Tetranitro-2,2'-azoxytoluene  (periplasm)

99. rxn07833 (R08043_p)
   H+ + NADH + 2-Hydroxylamino-4,6-dinitrotoluene ⇌ H2O + NAD+ + 2-Amino-4,6-dinitrotoluene  (periplasm)

100. rxn07823 (R08033_p)
   2-Amino-4,6-dinitrotoluene ⇌ 2-Amino-4-nitrotoluene  (periplasm)

101. R09230 (R09230_p)
   3 H+ + 3 NADH + 2-Amino-4-nitrotoluene ⇌ 2 H2O + 3 NAD+ + 2,4-Diaminotoluene  (periplasm)

102. R09235 (R09235_p)
   3 H+ + 3 NADH + 4-Amino-2-nitrotoluene ⇌ 2 H2O + 3 NAD+ + 2,4-Diaminotoluene  (periplasm)

103. R09240 (R09240_p)
   3 H+ + 3 NADPH + 2-Amino-4-nitrotoluene ⇌ 2 H2O + 3 NADP+ + 2,4-Diaminotoluene  (periplasm)

104. R09243 (R09243_p)
   3 H+ + 3 NADPH + 4-Amino-2-nitrotoluene ⇌ 2 H2O + 3 NADP+ + 2,4-Diaminotoluene  (periplasm)

105. R09231 (R09231_p)
   3 H+ + 3 NADH + 2,4-DNT ⇌ 2 H2O + 3 NAD+ + 2-Amino-4-nitrotoluene  (periplasm)

106. R09241 (R09241_p)
   3 H+ + 3 NADPH + 2,4-DNT ⇌ 2 H2O + 3 NADP+ + 2-Amino-4-nitrotoluene  (periplasm)

107. rxn07834 (R08044_p)
   3 H+ + 3 NADH + 2-Amino-4,6-dinitrotoluene ⇌ 2 H2O + 3 NAD+ + 2,6-Diamino-4-nitrotoluene  (periplasm)

108. R09232 (R09232_p)
   3 H+ + 3 NADH + 2,4-DNT ⇌ 2 H2O + 3 NAD+ + 4-Amino-2-nitrotoluene  (periplasm)

109. R09242 (R09242_p)
   3 H+ + 3 NADPH + 2,4-DNT ⇌ 2 H2O + 3 NADP+ + 4-Amino-2-nitrotoluene  (periplasm)

110. R09233 (R09233_p)
   H+ + O2 + NADH + 2,4-DNT ⇌ no2 + NAD+ + 4-Methyl-5-nitrocatechol  (periplasm)

111. R09234 (R09234_p)
   H+ + O2 + NADPH + 4-Methyl-5-nitrocatechol ⇌ H2O + no2 + NADP+ + 2-Hydroxy-5-methyl-1,4-benzoquinone  (periplasm)

112. R09236 (R09236_p)
   H+ + NADH + 2-Hydroxy-5-methyl-1,4-benzoquinone ⇌ NAD+ + 2,4,5-THT  (periplasm)

113. R09237 (R09237_p)
   O2 + 2,4,5-THT ⇌ 2,4-dihydroxy-5-methyl-6-oxohexa-2,4-dienoate  (periplasm)

114. R09238 (R09238_p)
   H2O + 2,4-dihydroxy-5-methyl-6-oxohexa-2,4-dienoate ⇌ pyr + (2S)-2-methyl-3-oxopropanoate  (periplasm)